thymine degradation in an organism or community that the file does not name
Subsystem of GCA_000024265.1 (dienerlab/2026_strain_course), a genome-scale metabolic model of an organism or community that the file does not name. It holds 5 reactions and 1 gene.

1. N-Carbamoyl-beta-alanine amidohydrolase, EC 3.5.1.6
   H2O + 2 H+ + 3-Ureidopropanoate → CO2 + NH3 + beta-Alanine  (cytosol)
   Genes: CP001726_1_3057

2. 3-Ureidoisobutyrate amidohydrolase, EC 3.5.1.6
   H2O + 2 H+ + 3-Ureidoisobutyrate → CO2 + NH3 + 3-Aminoisobutanoate  (cytosol)
   Genes: CP001726_1_3057

3. alpha-fluoro-beta-ureidopropionic acid amidohydrolase, EC 3.5.1.6
   H2O + 2 H+ + 2-Fluoro-3-ureidopropionic acid → CO2 + NH3 + alpha-Fluoro-beta-alanine  (cytosol)
   Genes: CP001726_1_3057

4. 3-Ureidoisobutyrate amidohydrolase, EC 3.5.1.6
   H2O + 2 H+ + 3-Ureidoisobutyrate → CO2 + NH3 + D-3-Amino-isobutanoate  (cytosol)
   Genes: CP001726_1_3057

5. 3-Ureidoisobutyrate amidohydrolase, EC 3.5.1.6
   H2O + 2 H+ + 3-Ureidoisobutyrate → CO2 + NH3 + L-3-Amino-isobutyrate  (cytosol)
   Genes: CP001726_1_3057